Path2Models BMID000000141310: Biosynthesis of ansamycins
Organism: Propionibacterium acnes (strain KPA171202 / DSM 16379)
1 reaction and 1 gene.
The model assigns no subsystems; reactions are grouped by the KEGG pathway of their KEGG reaction, so a group may be only a fragment of its pathway. Arrows are two-way because the pipeline did not curate directions.

reaction | equation | compartment | EC | gene rule | PMID
sedoheptulose-7-phosphate:D-glyceraldehyde-3-phosphate glycolaldehydetransferase | sedoheptulose 7-phosphate(2-) + 1-deoxy-1-imino-D-erythrose 4-phosphate <-> 3-amino-3-deoxy-D-fructose 6-phosphate + D-ribose 5-phosphate | intracellular | 2.2.1.-, 2.2.1.1 | PPA2318 | -